bin36.fa_assembly.RAST.mdl (vicru93/Community-scale-metabolic-modelling-in-AD): Histidine metabolism
Organism: an organism or community that the file does not name
14 reactions and 26 genes.
The model file names no subsystems; reactions are grouped by the subsystem or pathway that their identifiers have in BiGG, VMH, KEGG or MetaCyc, so a group may be only a fragment of its pathway.

- 2-Oxoglutarate + L-histidinol-phosphate ⇌ L-Glutamate + imidazole acetol-phosphate in the cytosol. 5-Amino-2-oxopentanoate:2-oxoglutarate aminotransferase (EC 2.6.1.9), encoded by bin36.fa_assembly.RAST.CDS.1047 and bin36.fa_assembly.RAST.CDS.1047_mRNA.
- ATP + PRPP → PPi + H+ + Phosphoribosyl-ATP in the cytosol. 1-(5-phospho-D-ribosyl)-ATP:diphosphate phospho-alpha-D-ribosyl-transferase (EC 2.4.2.17), encoded by bin36.fa_assembly.RAST.CDS.827 or (bin36.fa_assembly.RAST.CDS.828 and bin36.fa_assembly.RAST.CDS.827).
- H2O + Phosphoribosyl-ATP → PPi + 2 H+ + Phosphoribosyl-AMP in the cytosol. Phosphoribosyl-ATP pyrophosphohydrolase (EC 3.6.1.31), no gene assigned.
- Phosphoribosyl-AMP + H2O → phosphoribosylformiminoaicar-phosphate in the cytosol. 1-(5-phospho-D-ribosyl)-AMP 1,6-hydrolase (EC 3.5.4.19), no gene assigned.
- H+ + phosphoribosylformiminoaicar-phosphate ⇌ phosphoribulosylformimino-AICAR-phosphate in the cytosol. N-(5'-Phospho-D-ribosylformimino)-5-amino-1- (5''-phospho-D-ribosyl)-4-imidazolecarboxamide ketol-isomerase (EC 5.3.1.16), encoded by bin36.fa_assembly.RAST.CDS.1050_mRNA and bin36.fa_assembly.RAST.CDS.1050.
- L-Glutamine + phosphoribulosylformimino-AICAR-phosphate → L-Glutamate + 2 H+ + D-erythro-imidazol-glycerol-phosphate + AICAR in the cytosol. Imidazole-glycerol-3-phosphate synthase (EC 4.1.3.-, 2.4.2.-, 4.3.2.10), encoded by bin36.fa_assembly.RAST.CDS.1049_mRNA and bin36.fa_assembly.RAST.CDS.1051_mRNA and bin36.fa_assembly.RAST.CDS.1049 and bin36.fa_assembly.RAST.CDS.1051.
- D-erythro-imidazol-glycerol-phosphate → H2O + imidazole acetol-phosphate in the cytosol. D-erythro-1-(Imidazol-4-yl)glycerol 3-phosphate hydro-lyase (EC 4.2.1.19), encoded by bin36.fa_assembly.RAST.CDS.1048 and bin36.fa_assembly.RAST.CDS.1048_mRNA.
- H2O + L-histidinol-phosphate → Phosphate + L-Histidinol in the cytosol. L-Histidinol-phosphate phosphohydrolase (EC 3.1.3.15), encoded by bin36.fa_assembly.RAST.CDS.999 and bin36.fa_assembly.RAST.CDS.999_mRNA.
- NAD + L-Histidinol ⇌ NADH + H+ + L-Histidinal in the cytosol. L-Histidinol:NAD+ oxidoreductase (EC 1.1.1.23), encoded by bin36.fa_assembly.RAST.CDS.829 and bin36.fa_assembly.RAST.CDS.829_mRNA.
- H2O + NAD + L-Histidinal → NADH + 2 H+ + L-Histidine in the cytosol. L-Histidinal:NAD+ oxidoreductase (EC 1.1.1.23), encoded by bin36.fa_assembly.RAST.CDS.829 and bin36.fa_assembly.RAST.CDS.829_mRNA.
- L-Histidine → NH3 + Urocanate in the cytosol. L-histidine ammonia-lyase (urocanate-forming) (EC 4.3.1.3), encoded by bin36.fa_assembly.RAST.CDS.59 and bin36.fa_assembly.RAST.CDS.59_mRNA and bin36.fa_assembly.RAST.CDS.1787_mRNA and bin36.fa_assembly.RAST.CDS.1787.
- H+ + 4-Imidazolone-5-propanoate ⇌ H2O + Urocanate in the cytosol. 4,5-Dihydro-4-oxo-5-imidazolepropanoate hydro-lyase (EC 4.2.1.49), encoded by bin36.fa_assembly.RAST.CDS.60 and bin36.fa_assembly.RAST.CDS.60_mRNA.
- H2O + H+ + 4-Imidazolone-5-propanoate → N-Formimino-L-glutamate in the cytosol. 4-imidazolone-5-propanoate amidohydrolase (EC 3.5.2.7), encoded by bin36.fa_assembly.RAST.CDS.61 and bin36.fa_assembly.RAST.CDS.61_mRNA.
- H2O + NAD + Imidazole acetaldehyde → NADH + 2 H+ + 4-Imidazoleacetate in the cytosol. Imidazole acetaldehyde:NAD+ oxidoreductase (EC 1.2.1.3), encoded by bin36.fa_assembly.RAST.CDS.1759_mRNA and bin36.fa_assembly.RAST.CDS.1759.

Genes: bin36.fa_assembly.RAST.CDS.1047, bin36.fa_assembly.RAST.CDS.1047_mRNA, bin36.fa_assembly.RAST.CDS.59, bin36.fa_assembly.RAST.CDS.59_mRNA, bin36.fa_assembly.RAST.CDS.1787_mRNA, bin36.fa_assembly.RAST.CDS.1787, bin36.fa_assembly.RAST.CDS.827, bin36.fa_assembly.RAST.CDS.828, bin36.fa_assembly.RAST.CDS.999, bin36.fa_assembly.RAST.CDS.999_mRNA, bin36.fa_assembly.RAST.CDS.829, bin36.fa_assembly.RAST.CDS.829_mRNA, bin36.fa_assembly.RAST.CDS.1050_mRNA, bin36.fa_assembly.RAST.CDS.1050, bin36.fa_assembly.RAST.CDS.61, bin36.fa_assembly.RAST.CDS.61_mRNA, bin36.fa_assembly.RAST.CDS.1049_mRNA, bin36.fa_assembly.RAST.CDS.1051_mRNA, bin36.fa_assembly.RAST.CDS.1049, bin36.fa_assembly.RAST.CDS.1051, bin36.fa_assembly.RAST.CDS.1759_mRNA, bin36.fa_assembly.RAST.CDS.1759, bin36.fa_assembly.RAST.CDS.60, bin36.fa_assembly.RAST.CDS.60_mRNA, bin36.fa_assembly.RAST.CDS.1048, bin36.fa_assembly.RAST.CDS.1048_mRNA